One subsystem of 28141.1048 (emmamglass/ProbioticsAndWomensHealth), a genome-scale metabolic model of Cronobacter sakazakii: 6 reactions and 12 genes.
The model file names no subsystems; reactions are grouped by the subsystem or pathway that their identifiers have in BiGG, VMH, KEGG or MetaCyc, so a group may be only a fragment of its pathway.
Gene identifiers with a prefix, such as hmo:HM1_1592, appear to be sequence matches in KEGG and can belong to other species.

reaction | equation | compartment | EC | gene rule | PMID
Udp-N-Acetylmuramoyl-L-Alanyl-D-Glutamyl-L-Lysine:Alanyl-D-Alanine Ligase (Adp-Forming) | UDP-N-acetylmuramoyl-L-alanyl-D-glutamyl-L-lysine + ATP + Ala-Ala <-> UDP-N-acetylmuramoyl-L-alanyl-D-glutamyl-L-lysyl-D-alanyl-D-alanine + ADP + Phosphate + H+ | cytosol | 6.3.2.10 | hmo:HM1_1592 or halk:CUU95_12670 or csj:CSK29544_00184 or kim:G3T16_04170 | -
Undecaprenyl-diphosphate phosphohydrolase | Bactoprenyl diphosphate + H2O -> Phosphate + 2 H+ + Undecaprenylphosphate | cytosol | 3.6.1.27 | esa:ESA_02498 or psed:DM292_00360 or tmai:FVE67_06405 or csj:CSK29544_01623 or stm:STM0865 | -
Udpmurac(Oyl-L-Ala-D-Gamma-Glu-L-Lys-D-Ala-D-Ala):Undecaprenyl-Phosphate Phospho-N-Acetylmuramoyl-Pentapeptide-Transferase | UDPMurAc(oyl-L-Ala-D-gamma-Glu-L-Lys-D-Ala-D-Ala) + Undecaprenylphosphate <-> MurAc(oyl-L-Ala-D-gamma-Glu-L-Lys-D-Ala-D-Ala)-diphospho- undecaprenol + UMP | cytosol | 2.7.8.13 | esa:ESA_03251 | -
Udp-N-Acetylmuramoyl-L-Alanyl-Gamma-D-Glutamyl-Meso-2,6-Diaminopimeloyl-D-Alanyl-D-Alanine:Undecaprenyl-Phosphate Phospho-N-Acetylmuramoyl-Pentapeptide-Transferase | Undecaprenylphosphate + UDP-N-acetylmuramoyl-L-alanyl-D-glutamyl-6-carboxy-L-lysyl-D-alanyl- D-alanine <-> UMP + Undecaprenyl-diphospho-N-acetylmuramoyl-L-alanyl-D-glutamyl-meso-2-6-diaminopimeloyl-D-alanyl-D-alanine | cytosol | 2.7.8.13 | esa:ESA_03251 | -
Udp-N-Acetyl-D-Glucosamine:Undecaprenyl-Diphospho-N-Acetylmuramoyl-L-Alanyl-Gamma-D-Glutamyl-Meso-2,6-Diaminopimeloyl-D-Alanyl-D-Alanine 4-Beta-N-Acetylglucosaminlytransferase | Undecaprenyl-diphospho-N-acetylmuramoyl-L-alanyl-D-glutamyl-meso-2-6-diaminopimeloyl-D-alanyl-D-alanine + UDP-N-acetylglucosamine <-> Undecaprenyl-diphospho-N-acetylmuramoyl--N-acetylglucosamine-L-ala-D-glu-meso-2-6-diaminopimeloyl-D-ala-D-ala + UDP | cytosol | 2.4.1.227 | csk:ES15_3232 or lxy:O159_16300 | -
Udp-N-Acetyl-D-Glucosamine:N-Acetyl-Alpha-D-Muramyl(Oyl-L-Ala-Gamma-D-Glu-L-Lys-D-Ala-D-Ala)-Diphosphoundecaprenol 4-Beta-N-Acetylglucosaminlytransferase | MurAc(oyl-L-Ala-D-gamma-Glu-L-Lys-D-Ala-D-Ala)-diphospho- undecaprenol + UDP-N-acetylglucosamine <-> Undecaprenyl-diphospho-N-acetylmuramoyl-(N-acetylglucosamine)-L-alanyl-gamma-D-glutamyl-L-lysyl-D-alanyl-D-alanine + UDP | cytosol | 2.4.1.227 | csk:ES15_3232 or lxy:O159_16300 | -

Genes: csk:ES15_3232, lxy:O159_16300, hmo:HM1_1592, halk:CUU95_12670, csj:CSK29544_00184, kim:G3T16_04170, esa:ESA_02498, psed:DM292_00360, tmai:FVE67_06405, csj:CSK29544_01623, stm:STM0865, esa:ESA_03251

Subsystem: Peptidoglycan biosynthesis